One subsystem of blankName (saracardoso/Metabolic_Models), a genome-scale metabolic model of Homo sapiens: 35 reactions and 21 genes.

1. MAR05258
   albumin + 608 ATP + 1216 H2O => 608 ADP + 63 alanine + 27 arginine + 17 asparagine + 36 aspartate + 35 cysteine + 62 glutamate + 20 glutamine + 13 glycine + 619 H+ + 16 histidine + 9 isoleucine + 64 leucine + 60 lysine + 7 methionine + 35 phenylalanine + 608 Pi + 24 proline + 28 serine + 29 threonine + 2 tryptophan + 19 tyrosine + 43 valine  (cytosol)
   Genes: ALB Closed in the default model.

2. MAR05259
   albumin [lysosome] + 608 ATP [lysosome] + 1216 H2O [lysosome] => 608 ADP [lysosome] + 63 alanine [lysosome] + 27 arginine [lysosome] + 17 asparagine [lysosome] + 36 aspartate [lysosome] + 35 cysteine [lysosome] + 62 glutamate [lysosome] + 20 glutamine [lysosome] + 13 glycine [lysosome] + 619 H+ [cytosol] + 16 histidine [lysosome] + 9 isoleucine [lysosome] + 64 leucine [lysosome] + 60 lysine [lysosome] + 7 methionine [lysosome] + 35 phenylalanine [lysosome] + 608 Pi [lysosome] + 24 proline [lysosome] + 28 serine [lysosome] + 29 threonine [lysosome] + 2 tryptophan [lysosome] + 19 tyrosine [lysosome] + 43 valine [lysosome]
   Genes: CTSA or CTSG or LGMN or CTSZ or CTSH or CTSC or CTSD or NAPSA or CTSL or CTSV or CTSK or CTSS or CTSB or TPP1 or CTSW or CTSF or CTSE or CTSO Closed in the default model.

3. MAR05260
   antichymotrypsin + 422 ATP + 844 H2O => 422 ADP + 34 alanine + 16 arginine + 19 asparagine + 25 aspartate + 3 cysteine + 29 glutamate + 17 glutamine + 16 glycine + 434 H+ + 9 histidine + 20 isoleucine + 59 leucine + 26 lysine + 14 methionine + 25 phenylalanine + 422 Pi + 16 proline + 30 serine + 29 threonine + 3 tryptophan + 9 tyrosine + 24 valine  (cytosol) Closed in the default model.

4. MAR05261
   antichymotrypsin + 422 ATP + 844 H2O => 422 ADP + 34 alanine + 16 arginine + 19 asparagine + 25 aspartate + 3 cysteine + 29 glutamate + 17 glutamine + 16 glycine + 434 H+ + 9 histidine + 20 isoleucine + 59 leucine + 26 lysine + 14 methionine + 25 phenylalanine + 422 Pi + 16 proline + 30 serine + 29 threonine + 3 tryptophan + 9 tyrosine + 24 valine  (lysosome)
   Genes: CTSA or CTSG or LGMN or CTSZ or CTSH or CTSC or CTSD or NAPSA or CTSL or CTSV or CTSK or CTSS or CTSB or TPP1 or CTSW or CTSF or CTSE or CTSO Closed in the default model.

5. MAR05262
   antitrypsin + 417 ATP + 834 H2O => 417 ADP + 26 alanine + 7 arginine + 19 asparagine + 24 aspartate + 3 cysteine + 32 glutamate + 18 glutamine + 24 glycine + 432 H+ + 13 histidine + 20 isoleucine + 51 leucine + 34 lysine + 10 methionine + 27 phenylalanine + 417 Pi + 19 proline + 25 serine + 30 threonine + 3 tryptophan + 6 tyrosine + 27 valine  (cytosol) Closed in the default model.

6. MAR05263
   antitrypsin + 417 ATP + 834 H2O => 417 ADP + 26 alanine + 7 arginine + 19 asparagine + 24 aspartate + 3 cysteine + 32 glutamate + 18 glutamine + 24 glycine + 432 H+ + 13 histidine + 20 isoleucine + 51 leucine + 34 lysine + 10 methionine + 27 phenylalanine + 417 Pi + 19 proline + 25 serine + 30 threonine + 3 tryptophan + 6 tyrosine + 27 valine  (lysosome)
   Genes: CTSA or CTSG or LGMN or CTSZ or CTSH or CTSC or CTSD or NAPSA or CTSL or CTSV or CTSK or CTSS or CTSB or TPP1 or CTSW or CTSF or CTSE or CTSO Closed in the default model.

7. MAR05264
   apoB100 + 4560 ATP + 9120 H2O => 4560 ADP + 275 alanine + 150 arginine + 247 asparagine + 233 aspartate + 25 cysteine + 298 glutamate + 230 glutamine + 207 glycine + 4584 H+ + 115 histidine + 285 isoleucine + 533 leucine + 357 lysine + 79 methionine + 224 phenylalanine + 4560 Pi + 171 proline + 392 serine + 300 threonine + 37 tryptophan + 151 tyrosine + 252 valine  (cytosol) Closed in the default model.

8. MAR05265
   apoB100 + 4560 ATP + 9120 H2O => 4560 ADP + 275 alanine + 150 arginine + 247 asparagine + 233 aspartate + 25 cysteine + 298 glutamate + 230 glutamine + 207 glycine + 4584 H+ + 115 histidine + 285 isoleucine + 533 leucine + 357 lysine + 79 methionine + 224 phenylalanine + 4560 Pi + 171 proline + 392 serine + 300 threonine + 37 tryptophan + 151 tyrosine + 252 valine  (lysosome)
   Genes: CTSA or CTSG or LGMN or CTSZ or CTSH or CTSC or CTSD or NAPSA or CTSL or CTSV or CTSK or CTSS or CTSB or TPP1 or CTSW or CTSF or CTSE or CTSO

9. MAR05266
   apo-[ACP] + 123 ATP + 246 H2O => 123 ADP + 11 alanine + 9 arginine + asparagine + 8 aspartate + 2 cysteine + 5 glutamate + 7 glutamine + 6 glycine + 123 H+ + histidine + 4 isoleucine + 20 leucine + 4 lysine + 5 methionine + 3 phenylalanine + 123 Pi + 9 proline + 8 serine + 6 threonine + 4 tyrosine + 11 valine  (cytosol) Closed in the default model.

10. MAR05267
   86 ATP + 172 H2O + mitoApo-[ACP] => 86 ADP + 3 alanine + arginine + asparagine + 13 aspartate + cysteine + 9 glutamate + 3 glutamine + 3 glycine + 100 H+ + histidine + 8 isoleucine + 10 leucine + 7 lysine + 5 methionine + 3 phenylalanine + 86 Pi + 5 proline + 3 serine + threonine + 4 tyrosine + 6 valine  (mitochondria) Closed in the default model.

11. MAR05268
   apoC1 + 82 ATP + 164 H2O => 82 ADP + 5 alanine + 4 arginine + asparagine + 4 aspartate + 8 glutamate + 3 glutamine + 3 glycine + 81 H+ + 4 isoleucine + 12 leucine + 9 lysine + 2 methionine + 4 phenylalanine + 82 Pi + 4 proline + 9 serine + 3 threonine + tryptophan + 7 valine  (cytosol) Closed in the default model.

12. MAR05269
   apoC2 + 100 ATP + 200 H2O => 100 ADP + 7 alanine + 2 arginine + asparagine + 4 aspartate + 8 glutamate + 8 glutamine + 5 glycine + 104 H+ + isoleucine + 15 leucine + 6 lysine + 3 methionine + 4 phenylalanine + 100 Pi + 5 proline + 9 serine + 10 threonine + tryptophan + 5 tyrosine + 7 valine  (cytosol) Closed in the default model.

13. MAR05270
   apoC3 + 98 ATP + 196 H2O => 98 ADP + 15 alanine + 4 arginine + 7 aspartate + 5 glutamate + 6 glutamine + 3 glycine + 100 H+ + histidine + 11 leucine + 6 lysine + 3 methionine + 4 phenylalanine + 98 Pi + 3 proline + 12 serine + 5 threonine + 3 tryptophan + 2 tyrosine + 9 valine  (cytosol) Closed in the default model.

14. MAR05271
   2673 ATP + fibrinogen + 5346 H2O => 2673 ADP + 134 alanine + 134 arginine + 138 asparagine + 176 aspartate + 48 cysteine + 186 glutamate + 110 glutamine + 262 glycine + 2747 H+ + 62 histidine + 104 isoleucine + 166 leucine + 154 lysine + 48 methionine + 98 phenylalanine + 2673 Pi + 114 proline + 278 serine + 182 threonine + 60 tryptophan + 98 tyrosine + 122 valine  (cytosol) Closed in the default model.

15. MAR05272
   2673 ATP + fibrinogen + 5346 H2O => 2673 ADP + 134 alanine + 134 arginine + 138 asparagine + 176 aspartate + 48 cysteine + 186 glutamate + 110 glutamine + 262 glycine + 2747 H+ + 62 histidine + 104 isoleucine + 166 leucine + 154 lysine + 48 methionine + 98 phenylalanine + 2673 Pi + 114 proline + 278 serine + 182 threonine + 60 tryptophan + 98 tyrosine + 122 valine  (lysosome)
   Genes: CTSA or CTSG or LGMN or CTSZ or CTSH or CTSC or CTSD or NAPSA or CTSL or CTSV or CTSK or CTSS or CTSB or TPP1 or CTSW or CTSF or CTSE or CTSO Closed in the default model.

16. MAR05273
   405 ATP + 810 H2O + haptoglobin => 405 ADP + 30 alanine + 9 arginine + 21 asparagine + 25 aspartate + 12 cysteine + 25 glutamate + 17 glutamine + 31 glycine + 411 H+ + 13 histidine + 18 isoleucine + 31 leucine + 35 lysine + 5 methionine + 8 phenylalanine + 405 Pi + 21 proline + 18 serine + 22 threonine + 8 tryptophan + 21 tyrosine + 36 valine  (cytosol) Closed in the default model.

17. MAR05274
   405 ATP + 810 H2O + haptoglobin => 405 ADP + 30 alanine + 9 arginine + 21 asparagine + 25 aspartate + 12 cysteine + 25 glutamate + 17 glutamine + 31 glycine + 411 H+ + 13 histidine + 18 isoleucine + 31 leucine + 35 lysine + 5 methionine + 8 phenylalanine + 405 Pi + 21 proline + 18 serine + 22 threonine + 8 tryptophan + 21 tyrosine + 36 valine  (lysosome)
   Genes: CTSA or CTSG or LGMN or CTSZ or CTSH or CTSC or CTSD or NAPSA or CTSL or CTSV or CTSK or CTSS or CTSB or TPP1 or CTSW or CTSF or CTSE or CTSO Closed in the default model.

18. MAR05275
   809 ATP + 1618 H2O + plasminogen => 809 ADP + 37 alanine + 42 arginine + 40 asparagine + 36 aspartate + 48 cysteine + 56 glutamate + 31 glutamine + 62 glycine + 810 H+ + 24 histidine + 22 isoleucine + 48 leucine + 49 lysine + 11 methionine + 21 phenylalanine + 809 Pi + 69 proline + 56 serine + 61 threonine + 19 tryptophan + 30 tyrosine + 48 valine  (cytosol) Closed in the default model.

19. MAR05276
   809 ATP + 1618 H2O + plasminogen => 809 ADP + 37 alanine + 42 arginine + 40 asparagine + 36 aspartate + 48 cysteine + 56 glutamate + 31 glutamine + 62 glycine + 810 H+ + 24 histidine + 22 isoleucine + 48 leucine + 49 lysine + 11 methionine + 21 phenylalanine + 809 Pi + 69 proline + 56 serine + 61 threonine + 19 tryptophan + 30 tyrosine + 48 valine  (lysosome)
   Genes: CTSA or CTSG or LGMN or CTSZ or CTSH or CTSC or CTSD or NAPSA or CTSL or CTSV or CTSK or CTSS or CTSB or TPP1 or CTSW or CTSF or CTSE or CTSO

20. MAR05277
   621 ATP + 1242 H2O + prothrombin => 621 ADP + 42 alanine + 44 arginine + 25 asparagine + 35 aspartate + 26 cysteine + 51 glutamate + 26 glutamine + 49 glycine + 634 H+ + 13 histidine + 22 isoleucine + 51 leucine + 29 lysine + 9 methionine + 21 phenylalanine + 621 Pi + 33 proline + 38 serine + 36 threonine + 14 tryptophan + 21 tyrosine + 37 valine  (cytosol) Closed in the default model.

21. MAR05278
   621 ATP + 1242 H2O + prothrombin => 621 ADP + 42 alanine + 44 arginine + 25 asparagine + 35 aspartate + 26 cysteine + 51 glutamate + 26 glutamine + 49 glycine + 634 H+ + 13 histidine + 22 isoleucine + 51 leucine + 29 lysine + 9 methionine + 21 phenylalanine + 621 Pi + 33 proline + 38 serine + 36 threonine + 14 tryptophan + 21 tyrosine + 37 valine  (lysosome)
   Genes: CTSA or CTSG or LGMN or CTSZ or CTSH or CTSC or CTSD or NAPSA or CTSL or CTSV or CTSK or CTSS or CTSB or TPP1 or CTSW or CTSF or CTSE or CTSO Closed in the default model.

22. MAR05279
   MAM00186c + 697 ATP + 1394 H2O => 697 ADP + 61 alanine + 27 arginine + 34 asparagine + 45 aspartate + 40 cysteine + 42 glutamate + 17 glutamine + 52 glycine + 699 H+ + 19 histidine + 15 isoleucine + 65 leucine + 58 lysine + 10 methionine + 28 phenylalanine + 697 Pi + 32 proline + 41 serine + 30 threonine + 8 tryptophan + 26 tyrosine + 48 valine  (cytosol) Closed in the default model.

23. MAR05280
   MAM00186l + 697 ATP + 1394 H2O => 697 ADP + 61 alanine + 27 arginine + 34 asparagine + 45 aspartate + 40 cysteine + 42 glutamate + 17 glutamine + 52 glycine + 699 H+ + 19 histidine + 15 isoleucine + 65 leucine + 58 lysine + 10 methionine + 28 phenylalanine + 697 Pi + 32 proline + 41 serine + 30 threonine + 8 tryptophan + 26 tyrosine + 48 valine  (lysosome)
   Genes: CTSA or CTSG or LGMN or CTSZ or CTSH or CTSC or CTSD or NAPSA or CTSL or CTSV or CTSK or CTSS or CTSB or TPP1 or CTSW or CTSF or CTSE or CTSO Closed in the default model.

24. MAR05281
   apoE + 316 ATP + 632 H2O => 316 ADP + 39 alanine + 34 arginine + asparagine + 11 aspartate + 2 cysteine + 40 glutamate + 32 glutamine + 18 glycine + 320 H+ + 2 histidine + 2 isoleucine + 41 leucine + 13 lysine + 8 methionine + 4 phenylalanine + 316 Pi + 8 proline + 14 serine + 12 threonine + 8 tryptophan + 4 tyrosine + 24 valine  (cytosol) Closed in the default model.

25. MAR05282
   apoE + 316 ATP + 632 H2O => 316 ADP + 39 alanine + 34 arginine + asparagine + 11 aspartate + 2 cysteine + 40 glutamate + 32 glutamine + 18 glycine + 320 H+ + 2 histidine + 2 isoleucine + 41 leucine + 13 lysine + 8 methionine + 4 phenylalanine + 316 Pi + 8 proline + 14 serine + 12 threonine + 8 tryptophan + 4 tyrosine + 24 valine  (lysosome)
   Genes: CTSA or CTSG or LGMN or CTSZ or CTSH or CTSC or CTSD or NAPSA or CTSL or CTSV or CTSK or CTSS or CTSB or TPP1 or CTSW or CTSF or CTSE or CTSO Closed in the default model.

26. MAR05283
   apoA1 + 266 ATP + 532 H2O => 266 ADP + 23 alanine + 17 arginine + 5 asparagine + 16 aspartate + 30 glutamate + 19 glutamine + 11 glycine + 273 H+ + 6 histidine + 41 leucine + 22 lysine + 4 methionine + 8 phenylalanine + 266 Pi + 10 proline + 16 serine + 12 threonine + 5 tryptophan + 7 tyrosine + 15 valine  (cytosol) Closed in the default model.

27. MAR05284
   apoA1 + 266 ATP + 532 H2O => 266 ADP + 23 alanine + 17 arginine + 5 asparagine + 16 aspartate + 30 glutamate + 19 glutamine + 11 glycine + 273 H+ + 6 histidine + 41 leucine + 22 lysine + 4 methionine + 8 phenylalanine + 266 Pi + 10 proline + 16 serine + 12 threonine + 5 tryptophan + 7 tyrosine + 15 valine  (lysosome)
   Genes: CTSA or CTSG or LGMN or CTSZ or CTSH or CTSC or CTSD or NAPSA or CTSL or CTSV or CTSK or CTSS or CTSB or TPP1 or CTSW or CTSF or CTSE or CTSO Closed in the default model.

28. MAR05285
   284 ATP + 568 H2O + STAR => 284 ADP + 21 alanine + 20 arginine + 11 asparagine + 10 aspartate + 5 cysteine + 22 glutamate + 17 glutamine + 21 glycine + 277 H+ + 6 histidine + 10 isoleucine + 31 leucine + 19 lysine + 12 methionine + 6 phenylalanine + 284 Pi + 12 proline + 20 serine + 12 threonine + 5 tryptophan + 4 tyrosine + 21 valine  (lysosome)
   Genes: CTSA or CTSG or LGMN or CTSZ or CTSH or CTSC or CTSD or NAPSA or CTSL or CTSV or CTSK or CTSS or CTSB or TPP1 or CTSW or CTSF or CTSE or CTSO Closed in the default model.

29. MAR05286
   192 ATP + GM2A + 384 H2O => 192 ADP + 10 alanine + 4 arginine + 3 asparagine + 9 aspartate + 8 cysteine + 11 glutamate + 4 glutamine + 13 glycine + 197 H+ + 3 histidine + 12 isoleucine + 28 leucine + 11 lysine + 4 methionine + 5 phenylalanine + 192 Pi + 19 proline + 20 serine + 10 threonine + 3 tryptophan + 4 tyrosine + 12 valine  (lysosome)
   Genes: CTSA or CTSG or LGMN or CTSZ or CTSH or CTSC or CTSD or NAPSA or CTSL or CTSV or CTSK or CTSS or CTSB or TPP1 or CTSW or CTSF or CTSE or CTSO Closed in the default model.

30. MAR05287
   apocytochrome-C + 324 ATP + 648 H2O => 324 ADP + 38 alanine + 23 arginine + 5 asparagine + 14 aspartate + 6 cysteine + 15 glutamate + 7 glutamine + 28 glycine + 316 H+ + 10 histidine + 6 isoleucine + 37 leucine + 14 lysine + 14 methionine + 10 phenylalanine + 324 Pi + 26 proline + 25 serine + 10 threonine + 3 tryptophan + 14 tyrosine + 20 valine  (lysosome)
   Genes: CTSA or CTSG or LGMN or CTSZ or CTSH or CTSC or CTSD or NAPSA or CTSL or CTSV or CTSK or CTSS or CTSB or TPP1 or CTSW or CTSF or CTSE or CTSO Closed in the default model.

31. MAR05288, EC 4.2.1.134
   349 ATP + glycogenin + 698 H2O => 349 ADP + 22 alanine + 12 arginine + 12 asparagine + 26 aspartate + 6 cysteine + 15 glutamate + 14 glutamine + 18 glycine + 360 H+ + 9 histidine + 12 isoleucine + 39 leucine + 18 lysine + 8 methionine + 20 phenylalanine + 349 Pi + 15 proline + 31 serine + 25 threonine + 7 tryptophan + 13 tyrosine + 28 valine  (cytosol)
   Genes: HACD1 or HACD2
   Evidence: PMID 10395894, 10721716, 15489334, 8602861, 8661012

32. MAR05290
   apoB48 + 4562 ATP + 9124 H2O => 4562 ADP + 276 alanine + 150 arginine + 245 asparagine + 234 aspartate + 24 cysteine + 297 glutamate + 231 glutamine + 207 glycine + 4587 H+ + 114 histidine + 287 isoleucine + 536 leucine + 356 lysine + 79 methionine + 224 phenylalanine + 4562 Pi + 171 proline + 393 serine + 299 threonine + 37 tryptophan + 153 tyrosine + 250 valine  (lysosome)
   Genes: CTSA or CTSG or LGMN or CTSZ or CTSH or CTSC or CTSD or NAPSA or CTSL or CTSV or CTSK or CTSS or CTSB or TPP1 or CTSW or CTSF or CTSE or CTSO Closed in the default model.

33. MAR05291
   474 ATP + 948 H2O + LPL => 474 ADP + 34 alanine + 22 arginine + 20 asparagine + 22 aspartate + 10 cysteine + 31 glutamate + 13 glutamine + 32 glycine + 470 H+ + 16 histidine + 25 isoleucine + 38 leucine + 35 lysine + 7 methionine + 21 phenylalanine + 474 Pi + 20 proline + 43 serine + 25 threonine + 9 tryptophan + 17 tyrosine + 35 valine  (lysosome) Closed in the default model.

34. MAR09817
   104 ATP + 208 H2O + thioredoxin => 104 ADP + 8 alanine + 3 asparagine + 7 aspartate + 5 cysteine + 10 glutamate + 5 glutamine + 5 glycine + 109 H+ + histidine + 4 isoleucine + 6 leucine + 12 lysine + 3 methionine + 9 phenylalanine + 104 Pi + 3 proline + 7 serine + 4 threonine + tryptophan + tyrosine + 11 valine  (cytosol) Closed in the default model.

35. MAR09818
   165 ATP + 330 H2O + mitothioredoxin => 165 ADP + 11 alanine + 9 arginine + 4 asparagine + 12 aspartate + 3 cysteine + 6 glutamate + 10 glutamine + 10 glycine + 163 H+ + 3 histidine + 9 isoleucine + 15 leucine + 11 lysine + 4 methionine + 6 phenylalanine + 165 Pi + 12 proline + 8 serine + 12 threonine + 2 tryptophan + 2 tyrosine + 17 valine  (cytosol) Closed in the default model.

Subsystem: Protein degradation